# Cardiolipin Biosynthesis CL(18:4(6Z,9Z,12Z,15Z)/18:0/18:4(6Z,9Z,12Z,15Z)/20:5(5Z,8Z,11Z,14Z,17Z)) (SMP0660112)

Organism: Rattus norvegicus
Category: Metabolite Pathway / Metabolic

## Summary
Cardiolipin (CL) is an important component of the inner mitochondrial membrane where it constitutes about 20% of the total lipid composition. It is essential for the optimal function of numerous enzymes that are involved in mitochondrial energy metabolism (Wikipedia). Cardiolipin biosynthesis occurs mainly in the mitochondria, but there also exists an alternative synthesis route for CDP-diacylglycerol that takes place in the endoplasmic reticulum. This second route may supplement this pathway. All membrane-localized enzymes are coloured dark green in the image. First, dihydroxyacetone phosphate (or glycerone phosphate) from glycolysis is used by the cytosolic enzyme glycerol-3-phosphate dehydrogenase [NAD(+)] to synthesize sn-glycerol 3-phosphate. Second, the mitochondrial outer membrane enzyme glycerol-3-phosphate acyltransferase esterifies an acyl-group to the sn-1 position of sn-glycerol 3-phosphate to form 1-acyl-sn-glycerol 3-phosphate (lysophosphatidic acid or LPA). Third, the enzyme 1-acyl-sn-glycerol-3-phosphate acyltransferase converts LPA into phosphatidic acid (PA or 1,2-diacyl-sn-glycerol 3-phosphate) by esterifying an acyl-group to the sn-2 position of the glycerol backbone. PA is then transferred to the inner mitochondrial membrane to continue cardiolipin synthesis. Fourth, magnesium-dependent phosphatidate cytidylyltransferase catalyzes the conversion of PA into CDP-diacylglycerol. Fifth, CDP-diacylglycerol--glycerol-3-phosphate 3-phosphatidyltransferase synthesizes phosphatidylglycerophosphate (PGP). Sixth, phosphatidylglycerophosphatase and protein-tyrosine phosphatase dephosphorylates PGP to form phosphatidylglycerol (PG). Last, cardiolipin synthase catalyzes the synthesis of cardiolipin by transferring a phosphatidyl group from a second CDP-diacylglycerol to PG. It requires a divalent metal cation cofactor.

## References
PMID 15057822, PMID 22673903, PMID 15489334, PMID 15632090